Transport, Outer Membrane Porin in Staphylococcus capitis subsp capitis AYP1020
Subsystem of EMBL GEMs Staphylococcus capitis subsp capitis AYP1020, a genome-scale metabolic model of Staphylococcus capitis subsp capitis AYP1020. It holds 37 reactions.
The model file names no subsystems; reactions are grouped by the subsystem or pathway that their identifiers have in BiGG, VMH, KEGG or MetaCyc, so a group may be only a fragment of its pathway.

- 2',3'-Cyclic AMP [extracellular space] <-> 2',3'-Cyclic AMP [periplasm]. 23cAMP transport via diffusion (extracellular to periplasm), no gene assigned.
- 2',3'-Cyclic CMP [extracellular space] <-> 2',3'-Cyclic CMP [periplasm]. 23cCMP transport via diffusion (extracellular to periplasm), no gene assigned.
- 2',3'-Cyclic GMP [extracellular space] <-> 2',3'-Cyclic GMP [periplasm]. 23cGMP transport via diffusion (extracellular to periplasm), no gene assigned.
- 2',3'-Cyclic UMP [extracellular space] <-> 2',3'-Cyclic UMP [periplasm]. 23cUMP transport via diffusion (extracellular to periplasm), no gene assigned.
- L-alanine-D-glutamate-meso-2,6-diaminoheptanedioate [extracellular space] <-> L-alanine-D-glutamate-meso-2,6-diaminoheptanedioate [periplasm]. LalaDgluMdap (tripeptide) transport via diffusion (extracellular to periplasm), no gene assigned.
- L-alanine-D-glutamate-meso-2,6-diaminoheptanedioate-D-alanine [extracellular space] <-> L-alanine-D-glutamate-meso-2,6-diaminoheptanedioate-D-alanine [periplasm]. LalaDgluMdapDala (pentapeptide) transport via diffusion (extracellular to periplasm), no gene assigned.
- N-Acetyl-D-glucosamine 1-phosphate [extracellular space] <-> N-Acetyl-D-glucosamine 1-phosphate [periplasm]. N-acetyl-D-glucosamine 1-phosphate transport via diffusion (extracellular to periplasm), no gene assigned.
- N-Acetylmuramate [extracellular space] -> N-Acetylmuramate [periplasm]. N-acetylmuramate transport via diffusion (extracellular to periplasm), no gene assigned.
- D-Alanyl-D-alanine [extracellular space] <-> D-Alanyl-D-alanine [periplasm]. D-alanyl-D-alanine (DalaDala) transport via diffusion (extracellular to periplasm), no gene assigned.
- L-Alanine [extracellular space] <-> L-Alanine [periplasm]. L-alanine transport via diffusion (extracellular to periplasm), no gene assigned.
- N-Acetyl-D-glucosamine(anhydrous)N-Acetylmuramic acid [extracellular space] <-> N-Acetyl-D-glucosamine(anhydrous)N-Acetylmuramic acid [periplasm]. GlcNAc-anhMurNAc transport via diffusion (extracellular to periplasm), no gene assigned.
- L-Arabinose [extracellular space] <-> L-Arabinose [periplasm]. L-arabinose transport via diffusion (extracellular to periplasm), no gene assigned.
- L-Aspartate [extracellular space] <-> L-Aspartate [periplasm]. L-aspartate transport via diffusion (extracellular to periplasm), no gene assigned.
- Beta-Alanine [extracellular space] <-> Beta-Alanine [periplasm]. Beta-alanine transport via diffusion (extracellular to periplasm), no gene assigned.
- Cadmium [extracellular space] <-> Cadmium [periplasm]. Cadmium (Cd+2) transport via diffusion (extracellular to periplasm), no gene assigned.
- Cys-Gly [extracellular space] <-> Cys-Gly [periplasm]. L-Cysteinylglycine transport via diffusion (extracellular to periplasm), no gene assigned.
- Citrate [extracellular space] <-> Citrate [periplasm]. Citrate transport via diffusion (extracellular to periplasm), no gene assigned.
- L-Carnitine [extracellular space] <-> L-Carnitine [periplasm]. L-carnitine transport via diffusion (extracellular to periplasm), no gene assigned.
- Cu2+ [extracellular space] <-> Cu2+ [periplasm]. Copper (Cu+2) transport via diffusion (extracellular to periplasm), no gene assigned.
- L-Cysteine [extracellular space] <-> L-Cysteine [periplasm]. L-cysteine transport via diffusion (extracellular to periplasm), no gene assigned.
- Cytidine [extracellular space] <-> Cytidine [periplasm]. Cytidine transport via diffusion (extracellular to periplasm), no gene assigned.
- D-Serine [extracellular space] <-> D-Serine [periplasm]. D-serine transport via diffusion (extracellular to periplasm), no gene assigned.
- Fe3+ [extracellular space] <-> Fe3+ [periplasm]. Iron (III) transport via diffusion (extracellular to periplasm), no gene assigned.
- L-Glutamate [extracellular space] <-> L-Glutamate [periplasm]. L-glutamate transport via diffusion (extracellular to periplasm), no gene assigned.
- Glycerol 3-phosphate [extracellular space] <-> Glycerol 3-phosphate [periplasm]. Glycerol-3-phosphate transport via diffusion (extracellular to periplasm), no gene assigned.
- Glycine [extracellular space] <-> Glycine [periplasm]. Glycine transport via diffusion (extracellular to periplasm), no gene assigned.
- Guanosine [extracellular space] <-> Guanosine [periplasm]. Guanosine transport via diffusion (extracellular to periplasm), no gene assigned.
- H2O [extracellular space] <-> H2O [periplasm]. H2O transport via diffusion (extracellular to periplasm), spontaneous (no gene).
- Myo-Inositol [extracellular space] <-> Myo-Inositol [periplasm]. Inositol transport via diffusion (extracellular to periplasm), no gene assigned.
- L-Lysine [extracellular space] <-> L-Lysine [periplasm]. L-lysine transport via diffusion (extracellular to periplasm), no gene assigned.
- Melibiose [extracellular space] <-> Melibiose [periplasm]. Melibiose transport via diffusion (extracellular to periplasm), no gene assigned.
- Mn2+ [extracellular space] <-> Mn2+ [periplasm]. Manganese (Mn+2) transport via diffusion (extracellular to periplasm), no gene assigned.
- Ammonium [extracellular space] <-> Ammonium [periplasm]. Ammonia transport via diffusion (extracellular to periplasm), spontaneous (no gene).
- Ornithine [extracellular space] <-> Ornithine [periplasm]. Ornithine transport via diffusion (extracellular to periplasm), no gene assigned.
- Phosphate [extracellular space] <-> Phosphate [periplasm]. Phosphate transport via diffusion (extracellular to periplasm), no gene assigned.
- UDP-N-acetyl-D-glucosamine [extracellular space] <-> UDP-N-acetyl-D-glucosamine [periplasm]. UDP-N-acetyl-D-glucosamine transport via diffusion (extracellular to periplasm), no gene assigned.
- Zinc [extracellular space] <-> Zinc [periplasm]. Zinc (Zn+2) transport via diffusion (extracellular to periplasm), no gene assigned.